cardiolipin biosynthesis I in an organism or community that the file does not name
Subsystem of SGB_006 (petemeng/metagenomics-best-practices), a genome-scale metabolic model of an organism or community that the file does not name. It holds 14 reactions and 1 gene.

1. CDPdiacylglycerol:sn-glycerol-3-phosphate 3-phosphatidyltransferase, EC 2.7.8.5
   Glycerol-3-phosphate + CDP-diacylglycerol ⇌ CMP + Phosphatidylglycerophosphate  (cytosol)
   Genes: SGB_006__k141_33158_2
   KEGG R01801; MetaNetX MNXR107179

2. Phosphatidylglycerol synthase (n-C12:0), EC 2.7.8.5
   Glycerol-3-phosphate + CDP-1,2-didodecanoylglycerol → CMP + Phosphatidylglycerophosphate didodecanoyl  (cytosol)
   Genes: SGB_006__k141_33158_2

3. Phosphatidylglycerol synthase (n-C14:0), EC 2.7.8.5
   Glycerol-3-phosphate + CDP-1,2-ditetradecanoylglycerol → CMP + Phosphatidylglycerophosphate ditetradecanoyl  (cytosol)
   Genes: SGB_006__k141_33158_2

4. Phosphatidylglycerol synthase (n-C14:1), EC 2.7.8.5
   Glycerol-3-phosphate + CDP-1,2-ditetradec-7-enoylglycerol → CMP + Phosphatidylglycerophosphate ditetradec-7-enoyl  (cytosol)
   Genes: SGB_006__k141_33158_2

5. Phosphatidylglycerol synthase (n-C16:0), EC 2.7.8.5
   Glycerol-3-phosphate + CDP-1,2-dihexadecanoylglycerol → CMP + Phosphatidylglycerophosphate dihexadecanoyl  (cytosol)
   Genes: SGB_006__k141_33158_2

6. Phosphatidylglycerol synthase (n-C16:1), EC 2.7.8.5
   Glycerol-3-phosphate + CDP-1,2-dihexadec-9-enoylglycerol → CMP + Phosphatidylglycerophosphate dihexadec-9-enoyl  (cytosol)
   Genes: SGB_006__k141_33158_2

7. Phosphatidylglycerol synthase (n-C18:0), EC 2.7.8.5
   Glycerol-3-phosphate + CDP-1,2-dioctadecanoylglycerol → CMP + Phosphatidylglycerophosphate dioctadecanoyl  (cytosol)
   Genes: SGB_006__k141_33158_2

8. Phosphatidylglycerol synthase (n-C18:1), EC 2.7.8.5
   Glycerol-3-phosphate + CDP-1,2-dioctadec-11-enoylglycerol → CMP + Phosphatidylglycerophosphate dioctadec-11-enoyl  (cytosol)
   Genes: SGB_006__k141_33158_2

9. isoheptadecanoyl-CDPdiacylglycerol:sn-glycerol-3-phosphate 3-phosphatidyltransferase, EC 2.7.8.5
   Glycerol-3-phosphate + CDP-1,2-diisoheptadecanoylglycerol ⇌ CMP + Diisoheptadecanoylphosphatidylglycerophosphate  (cytosol)
   Genes: SGB_006__k141_33158_2

10. anteisoheptadecanoyl-CDPdiacylglycerol:sn-glycerol-3-phosphate 3-phosphatidyltransferase, EC 2.7.8.5
   Glycerol-3-phosphate + CDP-1,2-dianteisoheptadecanoylglycerol ⇌ CMP + Dianteisoheptadecanoylphosphatidylglycerophosphate  (cytosol)
   Genes: SGB_006__k141_33158_2

11. isotetradecanoyl-CDPdiacylglycerol:sn-glycerol-3-phosphate 3-phosphatidyltransferase, EC 2.7.8.5
   Glycerol-3-phosphate + CDP-1,2-diisotetradecanoylglycerol ⇌ CMP + Diisotetradecanoylphosphatidylglycerophosphate  (cytosol)
   Genes: SGB_006__k141_33158_2

12. isopentadecanoyl-CDPdiacylglycerol:sn-glycerol-3-phosphate 3-phosphatidyltransferase, EC 2.7.8.5
   Glycerol-3-phosphate + CDP-1,2-diisopentadecanoylglycerol ⇌ CMP + Diisopentadecanoylphosphatidylglycerophosphate  (cytosol)
   Genes: SGB_006__k141_33158_2

13. anteisopentadecanoyl-CDPdiacylglycerol:sn-glycerol-3-phosphate 3-phosphatidyltransferase, EC 2.7.8.5
   Glycerol-3-phosphate + CDP-1,2-dianteisopentadecanoylglycerol ⇌ CMP + Dianteisopentadecanoylphosphatidylglycerophosphate  (cytosol)
   Genes: SGB_006__k141_33158_2

14. isohexadecanoyl-CDPdiacylglycerol:sn-glycerol-3-phosphate 3-phosphatidyltransferase, EC 2.7.8.5
   Glycerol-3-phosphate + CDP-1,2-diisohexadecanoylglycerol ⇌ CMP + Diisohexadecanoylphosphatidylglycerophosphate  (cytosol)
   Genes: SGB_006__k141_33158_2